Streptomycin biosynthesis in Bacteroides fragilis 1 (metagenomic species pangenome msp_0010)
Subsystem of Gut microbiome atlas model msp_0010, a genome-scale metabolic model of Bacteroides fragilis 1 (metagenomic species pangenome msp_0010). It holds 7 reactions.
The model file names no subsystems; reactions are grouped by the subsystem or pathway that their identifiers have in BiGG, VMH, KEGG or MetaCyc, so a group may be only a fragment of its pathway.

reaction | equation | compartment | EC | gene rule | PMID
rxn00216: ATP:D-glucose 6-phosphotransferase | ATP + D-Glucose -> ADP + D-glucose-6-phosphate | cytosol | 2.7.1.1, 2.7.1.2 | - | -
rxn00879: myo-Inositol:NAD+ 2-oxidoreductase | NADH + H+ + 2-Inosose -> NAD + L-Inositol | cytosol | 1.1.1.18 | - | -
rxn00883: 1D-myo-Inositol 3-phosphate phosphahydrolase | H2O + Inositol 3-phosphate -> Phosphate + H+ + L-Inositol | cytosol | 3.1.3.25 | - | -
rxn01675: dTTP:alpha-D-glucose-1-phosphate thymidylyltransferase | Glucose-1-phosphate + TTP <-> PPi + dTDPglucose | cytosol | 2.7.7.24, 2.7.7.33 | - | -
rxn01997: dTDPglucose 4,6-hydro-lyase | dTDPglucose -> H2O + dTDP-4-oxo-6-deoxy-D-glucose | cytosol | 4.2.1.46 | - | -
rxn02000: dTDP-4-dehydro-6-deoxy-D-glucose 3,5-epimerase | dTDP-4-oxo-6-deoxy-D-glucose <-> dTDP-4-oxo-L-rhamnose | cytosol | 5.1.3.13 | - | -
rxn02003: dTDP-6-deoxy-L-mannose:NADP+ 4-oxidoreductase | NADPH + H+ + dTDP-4-oxo-L-rhamnose -> NADP + dTDP-rhamnose | cytosol | 1.1.1.133 | - | -